One subsystem of Lactobacillus gasseri 224-1 (Tjmoutinho/Lactobacillus), a genome-scale metabolic model of Lactobacillus gasseri: 8 reactions and 8 genes.
The model file names no subsystems; reactions are grouped by the subsystem or pathway that their identifiers have in BiGG, VMH, KEGG or MetaCyc, so a group may be only a fragment of its pathway.

1. sn-Glycero-3-phosphocholine glycerophosphohydrolase, EC 3.1.4.2, 3.1.4.46
   H2O + Glycerophosphocholine => H+ + Glycerol-3-phosphate + Choline  (cytosol)
   Genes: 679196_._3_._peg_._1474 or 679196_._3_._peg_._1475 or 679196_._3_._peg_._1587

2. sn-Glycerol-3-phosphate:NADP+ 2-oxidoreductase, EC 1.1.1.94
   NADP + Glycerol-3-phosphate <=> NADPH + H+ + Glycerone-phosphate  (cytosol)
   Genes: 679196_._3_._peg_._769 or 679196_._3_._peg_._769

3. sn-Glycerol-3-phosphate:NAD+ 2-oxidoreductase, EC 1.1.1.8, 1.1.1.94
   NAD + Glycerol-3-phosphate <=> NADH + H+ + Glycerone-phosphate  (cytosol)
   Genes: 679196_._3_._peg_._769 or 679196_._3_._peg_._769

4. sn-Glycero-3-phosphoethanolamine glycerophosphohydrolase, EC 3.1.4.2, 3.1.4.46
   H2O + Glycerophosphoethanolamine <=> H+ + Glycerol-3-phosphate + Aminoethanol  (cytosol)
   Genes: 679196_._3_._peg_._1474 or 679196_._3_._peg_._1475 or 679196_._3_._peg_._1587

5. CTP:sn-glycerol-3-phosphate cytidylyltransferase, EC 2.7.7.39
   CTP + Glycerol-3-phosphate <=> PPi + CDPglycerol  (cytosol)
   Genes: 679196_._3_._peg_._511

6. ethanolamine ammonia-lyase (acetaldehyde-forming), EC 4.3.1.7
   Aminoethanol <=> NH3 + Acetaldehyde  (cytosol)
   Genes: 679196_._3_._peg_._2078

7. ATP:choline phosphotransferase, EC 2.7.1.32
   ATP + Choline <=> ADP + H+ + Phosphocholine  (cytosol)
   Genes: 679196_._3_._peg_._1520

8. CTP:ethanolamine-phosphate cytidylyltransferase, EC 2.7.7.14
   CTP + Phosphoethanolamine <=> PPi + CDPethanolamine  (cytosol)
   Genes: 679196_._3_._peg_._669

Genes: 679196_._3_._peg_._2078, 679196_._3_._peg_._769, 679196_._3_._peg_._1474, 679196_._3_._peg_._1475, 679196_._3_._peg_._1587, 679196_._3_._peg_._669, 679196_._3_._peg_._1520, 679196_._3_._peg_._511

Subsystem: Glycerophospholipid metabolism